Tricarboxylic acid cycle and glyoxylate/dicarboxylate metabolism in Homo sapiens
Subsystem of blankName (saracardoso/Metabolic_Models), a genome-scale metabolic model of Homo sapiens. It holds 47 reactions and 53 genes.

reaction | equation | compartment | EC | gene rule | PMID
MAR04111 | H+ + oxalosuccinate -> AKG + CO2 | cytosol | 1.1.1.42 | IDH1 or IDH2 | 16489927, 9866202
MAR04112 | H+ + oxalosuccinate -> AKG + CO2 | mitochondria | 1.1.1.42 | IDH1 or IDH2 | 16489927, 9866202
MAR04209 | AKG + H+ + thiamin-PP -> 3-carboxy-1-hydroxypropyl-ThPP + CO2 | mitochondria | 1.2.4.2 | OGDH or DHTKD1 or OGDHL | 10676873, 3207422
MAR06413 | 3-carboxy-1-hydroxypropyl-ThPP + lipoamide -> S-succinyldihydrolipoamide + thiamin-PP | mitochondria | 1.2.4.2 | OGDH or DHTKD1 or OGDHL | 10676873
MAR06414 | CoA + S-succinyldihydrolipoamide <-> dihydrolipoamide + succinyl-CoA | mitochondria | 2.3.1.61 | DLST | 8076640, 9620315
MAR03787 | acetoacetate + succinyl-CoA -> acetoacetyl-CoA + succinate | mitochondria | 2.8.3.5 | OXCT1 or OXCT2 | 8751852 Closed in the default model.
MAR04147 | CoA + GTP + succinate <-> GDP + Pi + succinyl-CoA | mitochondria | 6.2.1.4 | (SUCLG1 and SUCLG2) or (SUCLA2 and SUCLG1) | 2943604, 3422742, 3956747, 9765291
MAR04152 | ADP + Pi + succinyl-CoA <-> ATP + CoA + succinate | mitochondria | 6.2.1.5 | (SUCLG1 and SUCLG2) or (SUCLA2 and SUCLG1) | 2943604, 3956747, 9765291
MAR04652 | fumarate + ubiquinol <-> succinate + ubiquinone | mitochondria | 1.3.5.1 | SDHA and SDHB and SDHC and SDHD | 2843227
MAR08743 | FADH2 + fumarate <-> FAD + succinate | mitochondria | 1.3.5.1 | SDHA and SDHB and SDHC and SDHD | -
MAR05297 | AKG + CoA + NAD+ -> CO2 + NADH + succinyl-CoA | mitochondria | 1.2.4.2 | DLD and OGDH and DLST | 18004749, 18206986, 3207422
MAR06411 | AKG + H+ + lipoamide -> CO2 + S-succinyldihydrolipoamide | mitochondria | 1.2.4.2 | OGDH or DHTKD1 or OGDHL | 10676873
MAR04113 | H+ + oxalosuccinate -> AKG + CO2 | peroxisome | 1.1.1.42 | IDH1 or IDH2 | 16489927, 9866202
MAR04149 | ATP + citrate + CoA -> acetyl-CoA + ADP + OAA + Pi | cytosol | 2.3.3.8 | ACLY | 1371749, 7417478 Closed in the default model.
MAR04139 | H+ + NADH + OAA <-> malate + NAD+ | cytosol | 1.1.1.37 | MDH1 or MDH1B | 6625603, 7305925
MAR04408 | fumarate + H2O <-> malate | cytosol | 4.2.1.2 | FH | 7287666
MAR04410 | fumarate + H2O -> malate | mitochondria | 4.2.1.2 | FH | 7287666 Closed in the default model.
MAR04141 | H+ + NADH + OAA <-> malate + NAD+ | mitochondria | 1.1.1.37 | MDH2 | 6625603, 7305925
MAR04454 | citrate <-> isocitrate | cytosol | 4.2.1.3 | ACO1 or IREB2 | 15263083, 16511074
MAR00710 | isocitrate + NADP+ -> AKG + CO2 + NADPH | cytosol | 1.1.1.42 | IDH1 or IDH2 | 10521434, 15173171
MAR04585 | H+ + NADPH + oxalosuccinate <-> isocitrate + NADP+ | cytosol | 1.1.1.42 | IDH1 or IDH2 | 10521434, 16489927, 9866202
MAR04458 | cis-aconitate + H2O <-> citrate | mitochondria | 4.2.1.3 | ACO2 or ACO1 | 15263083, 16511074
MAR04145 | citrate + CoA + H+ <-> acetyl-CoA + H2O + OAA | mitochondria | 2.3.3.1, 2.3.3.3 | CS | 12549038
MAR04456 | citrate <-> isocitrate | mitochondria | 4.2.1.3 | ACO2 or ACO1 | 15263083, 16511074
MAR03957 | isocitrate + NAD+ -> AKG + CO2 + NADH | mitochondria | 1.1.1.41 | IDH3G or IDH3B or IDH3A | -
MAR03958 | isocitrate + NADP+ -> AKG + CO2 + NADPH | mitochondria | 1.1.1.42 | IDH1 or IDH2 | -
MAR04586 | H+ + NADPH + oxalosuccinate <-> isocitrate + NADP+ | mitochondria | 1.1.1.42 | IDH1 or IDH2 | 10521434, 16489927, 9866202
MAR04588 | H+ + NADH + oxalosuccinate <-> isocitrate + NAD+ | mitochondria | 1.1.1.42 | IDH1 or IDH2 | 10521434, 16489927, 18484410, 9866202
MAR04589 | cis-aconitate + H2O <-> isocitrate | mitochondria | 4.2.1.3 | ACO2 or ACO1 | 15263083, 16511074
MAR05294 | citrate -> acetate + OAA | mitochondria | 4.1.-.- | CLYBL | 11741334
MAR04465 | H+ + hydroxypyruvate + NADPH -> glycerate + NADP+ | cytosol | 1.1.1.79, 1.1.1.81 | GRHPR | 2689175, 4835376, 8120891, 9463747
MAR08781 | ATP + glycerate -> 2-phospho-D-glycerate + ADP + H+ | cytosol | - | - | - Closed in the default model.
MAR04587 | H+ + NADPH + oxalosuccinate <-> isocitrate + NADP+ | peroxisome | 1.1.1.42 | IDH1 or IDH2 | 10521434, 16489927, 9866202
MAR07706 | glycolate + O2 -> glyoxalate + H2O2 | peroxisome | 1.1.3.15 | HAO1 or HAO2 | - Closed in the default model.
MAR07704 | glyoxalate + H2O + O2 -> H+ + H2O2 + oxalate | peroxisome | 1.1.3.15 | HAO1 or HAO2 | - Closed in the default model.
MAR08772 | ATP + D-xylulose -> ADP + D-xylulose-1-phosphate + H+ | cytosol | 2.7.1.3 | KHK | - Closed in the default model.
MAR08773 | D-xylulose-1-phosphate -> DHAP + glycolaldehyde | cytosol | 4.1.2.13 | ALDOC or ALDOB or ALDOA or LOC112694756 | - Closed in the default model.
MAR08775 | glycolaldehyde + H2O + NAD+ -> glycolate + 2 H+ + NADH | cytosol | 1.2.1.4, 1.2.1.5 | ALDH3B1 or ALDH3A2 or ALDH3A1 or ALDH3B2 or ALDH9A1 or ALDH7A1 or ALDH1A3 | - Closed in the default model.
MAR08774 | H+ + hydroxypyruvate -> CO2 + glycolaldehyde | cytosol | - | - | - Closed in the default model.
MAR08777 | H+ + hydroxypyruvate -> CO2 + glycolaldehyde | mitochondria | - | - | - Closed in the default model.
MAR08778 | glycolaldehyde + H2O + NAD+ -> glycolate + 2 H+ + NADH | mitochondria | 1.2.1.3 | ALDH3A2 or ALDH2 or ALDH1B1 or ALDH9A1 or ALDH7A1 | - Closed in the default model.
MAR08779 | glyoxalate + H+ + NADPH -> glycolate + NADP+ | mitochondria | - | GRHPR | -
MAR08780 | glyoxalate + H2O + NAD+ -> 2 H+ + NADH + oxalate | cytosol | 1.1.1.27 | LDHB or UEVLD or LDHC or LDHAL6A or LDHD or LDHAL6B | -
MAR08782 | H+ + hydroxypyruvate + NADH -> glycerate + NAD+ | cytosol | 1.1.1.79, 1.1.1.81 | GRHPR | -
MAR01453: Hydroxypyruvate Reductase (NADH) | 3 H+ + 2 hydroxypyruvate + NADH -> NAD+ + 2 (S)-Glycerate | cytosol | 1.1.1.27 | (LDHB and LDHA) or LDHB or LDHA or LDHC or LDHAL6A or LDHD or LDHAL6B | 14635115, 5635456
MAR08981: Malate Dehydrogenase, Peroxisomal | NAD+ + malate -> H+ + NADH + OAA | peroxisome | - | - | 17173541 Closed in the default model.
MAR11421: Citrate Lyase | citrate -> acetate + OAA | cytosol | 4.1.3.6 | CLYBL | 11741334

Genes: IDH1, IDH2, OXCT1, OXCT2, IDH3G, IDH3B, IDH3A, MDH1, MDH1B, MDH2, CS, SUCLG1, SUCLG2, SUCLA2, ACLY, OGDH, DHTKD1, OGDHL, FH, ACO1, IREB2, ACO2, GRHPR, SDHA, SDHB, SDHC, SDHD, CLYBL, DLD, DLST, HAO1, HAO2, KHK, ALDOC, ALDOB, ALDOA, LOC112694756, ALDH3B1, ALDH3A2, ALDH3A1, ALDH3B2, ALDH9A1, ALDH7A1, ALDH1A3, ALDH2, ALDH1B1, LDHB, UEVLD, LDHC, LDHAL6A, LDHD, LDHAL6B, LDHA